Sulfur cycle - Pseudomonas monteilii SB3078
KEGG pathway pmon01320
Organism: Pseudomonas monteilii SB3078 (Prokaryotes > Bacteria > other Gammaproteobacteria > Pseudomonas)
Genes are placed on KEGG's reference pathway by orthology. The organism may not use every step.
Class: Pathway map

## Assimilatory sulfate reduction, sulfate => H2S (module M00176, complete in this genome)
1) Sulfate => Adenylyl sulfate. ATP + Sulfate <=> Diphosphate + Adenylyl sulfate (R00529, EC 2.7.7.4). Catalysed by bifunctional enzyme CysN/CysC: X969_21605; sulfate adenylyltransferase subunit 2: X969_21610.
2) Adenylyl sulfate => 3'-Phosphoadenylyl sulfate. ATP + Adenylyl sulfate <=> ADP + 3'-Phosphoadenylyl sulfate (R00509, EC 2.7.1.25). Catalysed by bifunctional enzyme CysN/CysC: X969_21605.
3) 3'-Phosphoadenylyl sulfate => Sulfite. Thioredoxin + 3'-Phosphoadenylyl sulfate <=> Thioredoxin disulfide + Sulfite + Adenosine 3',5'-bisphosphate (R02021, EC 1.8.4.8). Catalysed by phosphoadenosine phosphosulfate reductase: X969_07510.
4) Sulfite => Hydrogen sulfide. Hydrogen sulfide + 3 NADP+ + 3 H2O <=> Sulfite + 3 NADPH + 3 H+ (R00858, EC 1.8.1.2). Catalysed by sulfite reductase (NADPH) flavoprotein alpha-component: X969_02875, X969_04685; sulfite reductase (NADPH) hemoprotein beta-component: X969_07745.

## Further reactions
- Thiosulfate => Tetrathionate. 2 Thiosulfate + 2 Ferricytochrome c <=> Tetrathionate + 2 Ferrocytochrome c (R00029, EC 1.8.2.2). Catalysed by thiosulfate dehydrogenase: X969_15935.
- Thiosulfate => Sulfate. Thiosulfate + 5 H2O + 8 Ferricytochrome c <=> 2 Sulfate + 8 Ferrocytochrome c + 10 H+ (R10151). Catalysed by sulfur-oxidizing protein SoxY: X969_09445.
- Hydrogen sulfide => L-Cysteine. O-Acetyl-L-serine + Hydrogen sulfide <=> L-Cysteine + Acetate (R00897, EC 2.5.1.47). Catalysed by cysteine synthase: X969_19180.

## Modules complete in this genome
- Cysteine biosynthesis, serine => cysteine (M00021)
- Assimilatory sulfate reduction, sulfate => H2S (M00176)
